AGORA2 Bacillus cereus Rock3 29: Sulfur metabolism
Organism: Bacillus cereus Rock3 29
12 reactions and 27 genes.

reaction | equation | compartment | EC | gene rule | PMID
ACOASL: S-Alkyl-L-cysteine S-oxide alkyl-sulfenate-lyase | S-Alkyl-L-cysteine S-oxide <=> 2-aminoacrylic acid + Alkyl sulfenate | cytosol | - | BCERE0020_RS22960 or WP_001201921.1 or WP_001175860.1 or WP_000122270.1 or BCERE0020_RS19210 | -
APSRmq: Adenosine phosphosulfate reductase (Menaquinol) | Menaquinol 8 + Phosphoadenosine phosphosulfate => 2 H+ + Menaquinone 8 + adenosine 3,5-bismonophosphate(4-) + Sulfite | cytosol | 1.8.4.8 | 526984.3.1761_12.peg | -
FXXRDO: Sulfite reductase (ferredoxin) | 3 Oxidized ferredoxin + 3 H2O + Hydrogen sulfide <=> 3 Reduced ferredoxin + 2 H+ + Sulfite | cytosol | 1.8.7.1 | BCERE0020_RS06495 | -
SULRi: sulfite reductase (NADPH2) | 5 H+ + 3 NADPH + Sulfite => 3 H2O + Hydrogen sulfide + 3 NADP+ | cytosol | 1.8.1.2 | 526984.3.5146_15.peg | -
TSULST: Thiosulfate thiol sulfurtransferase | 2 Reduced glutathione + thiosulfate(2-) <=> Oxidized glutathione + Hydrogen sulfide + Sulfite | cytosol | - | WP_000973768.1 or BCERE0020_RS21195 or WP_000439899.1 or BCERE0020_RS20510 or WP_001020759.1 | -
H2O2OR: thiol-containing-reductant:hydroperoxide oxidoreductase | 2 Aryl thiol + Hydroperoxide <=> H2O + alcohol + Oxidized thiol-containing reductant (R-S-S-R) | cytosol | - | WP_000924420.1 or WP_000633719.1 | -
MESAAOR: 2-mercaptoethanesulfonate,acetoacetate:NADP+ oxidoreductase | Acetoacetate + Coenzyme M + NADP+ <=> CO2 + NADPH + 2-(2-Oxopropylthio)ethanesulfonate | cytosol | - | WP_001288066.1 | -
MPTGPH: S-Methyl-3-phospho-1-thio-D-glycerate phosphohydrolase | H2O + S-Methyl-3-phospho-1-thio-D-glycerate <=> H+ + S-Methyl-1-thio-D-glycerate + phosphate | cytosol | - | WP_000288768.1 or BCERE0020_RS09975 | -
SACALDACT: Sulfoacetaldehyde acetyltransferase | phosphate + Sulfoacetaldehyde => Acetyl phosphate + H+ + Sulfite | cytosol | 2.3.3.15 | BCERE0020_RS10500 | -
TFMO2: FMN-dependent monooxygenase taurine | Reduced FMN + O2 + Taurine => Aminoacetaldehyde + FMN + H2O + H+ + Sulfite | cytosol | - | WP_000404867.1 or BCERE0020_RS13435 | -
PAAMOR: AMP,sulfite:thioredoxin-disulfide oxidoreductase(adenosine-5-phosphosulfate-forming) | H2O + Phosphoadenosine phosphosulfate + Reduced thioredoxin => AMP + 2 H+ + phosphate + Sulfite + Oxidized thioredoxin | cytosol | 1.8.4.10 | BCERE0020_RS06480 and BCERE0020_RS06480 | -
TRDRr: Thioredoxin reductase (EC 1.8.1.9) | H+ + NADPH + Oxidized thioredoxin <=> NADP+ + Reduced thioredoxin | cytosol | 1.8.1.9 | BCERE0020_RS24025 or BCERE0020_RS23060 or BCERE0020_RS01575 or BCERE0020_RS27905 or BCERE0020_RS06835 | -